Reactions with no subsystem in an organism or community that the file does not name (part 2 of 3)
Subsystem of Accumulibacter_sp__SK-11_SEED_model (sandialabs/RetSynth), a genome-scale metabolic model of an organism or community that the file does not name. It holds 354 reactions and 235 genes.

reaction | equation | compartment | EC | gene rule | PMID
rxn10226_c0: isoheptadecanoyl-CDPdiacylglycerol-serine O-phosphatidyltransferase | CDP-1,2-diisoheptadecanoylglycerol + L-Serine -> H+ + Diisoheptadecanoylphosphatidylserine + CMP | cytosol_0 | 2.7.8.8 | kb|g.215461.CDS.250 or kb|g.215461.CDS.1903 | -
rxn10232_c0: isoheptadecanoyl-phosphatidylserine decarboxylase | 2 H+ + Diisoheptadecanoylphosphatidylserine <-> Diisoheptadecanoylphosphatidylethanolamine + CO2 | cytosol_0 | 4.1.1.65 | kb|g.215461.CDS.2443 | -
rxn10205_c0: isoheptadecanoyl-glycerol-3-phosphate O-acyltransferase | Glycerol-3-phosphate + fa11coa -> 1-isoheptadecanoyl-sn-glycerol 3-phosphate + CoA | cytosol_0 | 2.3.1.15 | kb|g.215461.CDS.771 | -
rxn05417_c0: 6-methyl-heptanoyl-ACP:malonyl-[acyl-carrier-protein] C-acyltransferase (decarboxylating) | H+ + Malonyl-acyl-carrierprotein- + 6-methyl-heptanoyl-ACP -> 8-methyl-3-oxo-nonanoyl-ACP + ACP + CO2 | cytosol_0 | 2.3.1.0 | (kb|g.215461.CDS.3477 or kb|g.215461.CDS.1826) and (kb|g.215461.CDS.3588 or kb|g.215461.CDS.2783) | -
rxn05418_c0: 8-methyl-3-oxo-nonanoyl-ACP:NADP+ oxidoreductase | 8-methyl-3-oxo-nonanoyl-ACP + H+ + NADPH <-> 8-methyl-3-hydroxy-nonanoyl-ACP + NADP | cytosol_0 | 1.1.1.0 | kb|g.215461.CDS.1495 or kb|g.215461.CDS.2801 or kb|g.215461.CDS.1054 or kb|g.215461.CDS.1663 or kb|g.215461.CDS.2499 | -
rxn05419_c0: 8-methyl-3-hydroxy-nonanoyl-ACP hydro-lyase | 8-methyl-3-hydroxy-nonanoyl-ACP <-> 8-methyl-trans-non-2-enoyl-ACP + H2O | cytosol_0 | 4.2.1.0 | kb|g.215461.CDS.1798 | -
rxn05447_c0: 8-methyl-trans-non-2-enoyl-ACP:NAD+ oxidoreductase (A-specific) | 8-methyl-trans-non-2-enoyl-ACP + H+ + NADH -> 8-methyl-nonanoyl-ACP + NAD | cytosol_0 | 1.3.1.0 | kb|g.215461.CDS.1029 or kb|g.215461.CDS.1647 | -
rxn05421_c0: 8-methyl-nonanoyl-ACP:malonyl-[acyl-carrier-protein] C-acyltransferase (decarboxylating) | 8-methyl-nonanoyl-ACP + H+ + Malonyl-acyl-carrierprotein- -> ACP + 10-methyl-3-oxo-undecanoyl-ACP + CO2 | cytosol_0 | 2.3.1.0 | (kb|g.215461.CDS.3477 or kb|g.215461.CDS.1826) and (kb|g.215461.CDS.3588 or kb|g.215461.CDS.2783) | -
rxn05422_c0: 10-methyl-3-oxo-undecanoyl-ACP:NADP+ oxidoreductase | H+ + 10-methyl-3-oxo-undecanoyl-ACP + NADPH <-> NADP + 10-methyl-3-hydroxy-undecanoyl-ACP | cytosol_0 | 1.1.1.0 | kb|g.215461.CDS.1495 or kb|g.215461.CDS.2801 or kb|g.215461.CDS.1054 or kb|g.215461.CDS.1663 or kb|g.215461.CDS.2499 | -
rxn05423_c0: 10-methyl-3-hydroxy-undecanoyl-ACP hydro-lyase | 10-methyl-3-hydroxy-undecanoyl-ACP <-> H2O + 10-methyl-trans-undec-2-enoyl-ACP | cytosol_0 | 4.2.1.0 | kb|g.215461.CDS.1798 | -
rxn05448_c0: 10-methyl-trans-undec-2-enoyl-ACP:NAD+ oxidoreductase (A-specific) | H+ + NADH + 10-methyl-trans-undec-2-enoyl-ACP -> NAD + 10-methyl-undecanoyl-ACP | cytosol_0 | 1.3.1.0 | kb|g.215461.CDS.1029 or kb|g.215461.CDS.1647 | -
rxn05425_c0: 10-methyl-undecanoyl-ACP:malonyl-[acyl-carrier-protein] C-acyltransferase (decarboxylating) | H+ + Malonyl-acyl-carrierprotein- + 10-methyl-undecanoyl-ACP -> 12-methyl-3-oxo-tridecanoyl-ACP + ACP + CO2 | cytosol_0 | 2.3.1.0 | (kb|g.215461.CDS.3477 or kb|g.215461.CDS.1826) and (kb|g.215461.CDS.3588 or kb|g.215461.CDS.2783) | -
rxn05426_c0: 12-methyl-3-oxo-tridecanoyl-ACP:NADP+ oxidoreductase | 12-methyl-3-oxo-tridecanoyl-ACP + H+ + NADPH <-> NADP + 12-methyl-3-hydroxy-tridecanoyl-ACP | cytosol_0 | 1.1.1.0 | kb|g.215461.CDS.1495 or kb|g.215461.CDS.2801 or kb|g.215461.CDS.1054 or kb|g.215461.CDS.1663 or kb|g.215461.CDS.2499 | -
rxn05427_c0: 12-methyl-3-hydroxy-tridecanoyl-ACP hydro-lyase | 12-methyl-3-hydroxy-tridecanoyl-ACP <-> H2O + 12-methyl-trans-tridec-2-enoyl-ACP | cytosol_0 | 4.2.1.0 | kb|g.215461.CDS.1798 | -
rxn05449_c0: 12-methyl-trans-tridec-2-enoyl-ACP:NAD+ oxidoreductase (A-specific) | H+ + NADH + 12-methyl-trans-tridec-2-enoyl-ACP -> 12-methyl-tridecanoyl-ACP + NAD | cytosol_0 | 1.3.1.0 | kb|g.215461.CDS.1029 or kb|g.215461.CDS.1647 | -
rxn05429_c0: 12-methyl-tridecanoyl-ACP:malonyl-[acyl-carrier-protein] C-acyltransferase (decarboxylating) | H+ + 12-methyl-tridecanoyl-ACP + Malonyl-acyl-carrierprotein- -> ACP + CO2 + 14-methyl-3-oxo-pentadecanoyl-ACP | cytosol_0 | 2.3.1.0 | (kb|g.215461.CDS.3477 or kb|g.215461.CDS.1826) and (kb|g.215461.CDS.3588 or kb|g.215461.CDS.2783) | -
rxn05430_c0: 14-methyl-3-oxo-pentadecanoyl-ACP:NADP+ oxidoreductase | H+ + 14-methyl-3-oxo-pentadecanoyl-ACP + NADPH <-> NADP + 14-methyl-3-hydroxy-pentadecanoyl-ACP | cytosol_0 | 1.1.1.0 | kb|g.215461.CDS.1495 or kb|g.215461.CDS.2801 or kb|g.215461.CDS.1054 or kb|g.215461.CDS.1663 or kb|g.215461.CDS.2499 | -
rxn05431_c0: 14-methyl-3-hydroxy-pentadecanoyl-ACP hydro-lyase | 14-methyl-3-hydroxy-pentadecanoyl-ACP <-> 14-methyl-trans-pentadec-2-enoyl-ACP + H2O | cytosol_0 | 4.2.1.0 | kb|g.215461.CDS.1798 | -
rxn05450_c0: 14-methyl-trans-pentadec-2-enoyl-ACP:NAD+ oxidoreductase (A-specific) | 14-methyl-trans-pentadec-2-enoyl-ACP + H+ + NADH -> 14-methyl-pentadecanoyl-ACP + NAD | cytosol_0 | 1.3.1.0 | kb|g.215461.CDS.1029 or kb|g.215461.CDS.1647 | -
rxn05392_c0: 7-methyl-octanoyl-ACP:malonyl-[acyl-carrier-protein] C-acyltransferase (decarboxylating) | H+ + Malonyl-acyl-carrierprotein- + 7-methyl-octanoyl-ACP -> 9-methyl-3-oxo-decanoyl-ACP + ACP + CO2 | cytosol_0 | 2.3.1.0 | (kb|g.215461.CDS.3477 or kb|g.215461.CDS.1826) and (kb|g.215461.CDS.3588 or kb|g.215461.CDS.2783) | -
rxn05393_c0: 9-methyl-3-oxo-decanoyl-ACP:NADP+ oxidoreductase | 9-methyl-3-oxo-decanoyl-ACP + H+ + NADPH <-> NADP + 9-methyl-3-hydroxy-decanoyl-ACP | cytosol_0 | 1.1.1.0 | kb|g.215461.CDS.1495 or kb|g.215461.CDS.2801 or kb|g.215461.CDS.1054 or kb|g.215461.CDS.1663 or kb|g.215461.CDS.2499 | -
rxn05394_c0: 9-methyl-3-hydroxy-decanoyl-ACP hydro-lyase | 9-methyl-3-hydroxy-decanoyl-ACP <-> H2O + 9-methyl-trans-dec-2-enoyl-ACP | cytosol_0 | 4.2.1.0 | kb|g.215461.CDS.1798 | -
rxn05441_c0: 9-methyl-trans-dec-2-enoyl-ACP:NAD+ oxidoreductase (A-specific) | H+ + NADH + 9-methyl-trans-dec-2-enoyl-ACP -> 9-methyl-decanoyl-ACP + NAD | cytosol_0 | 1.3.1.0 | kb|g.215461.CDS.1029 or kb|g.215461.CDS.1647 | -
rxn05413_c0: 4-methyl-pentanoyl-ACP:malonyl-[acyl-carrier-protein] C-acyltransferase (decarboxylating) | H+ + Malonyl-acyl-carrierprotein- + 4-methyl-pentanoyl-ACP -> 6-methyl-3-oxo-heptanoyl-ACP + ACP + CO2 | cytosol_0 | 2.3.1.0 | (kb|g.215461.CDS.3477 or kb|g.215461.CDS.1826) and (kb|g.215461.CDS.3588 or kb|g.215461.CDS.2783) | -
rxn05414_c0: 6-methyl-3-oxo-heptanoyl-ACP:NADP+ oxidoreductase | 6-methyl-3-oxo-heptanoyl-ACP + H+ + NADPH <-> NADP + 6-methyl-3-hydroxy-heptanoyl-ACP | cytosol_0 | 1.1.1.0 | kb|g.215461.CDS.1495 or kb|g.215461.CDS.2801 or kb|g.215461.CDS.1054 or kb|g.215461.CDS.1663 or kb|g.215461.CDS.2499 | -
rxn05415_c0: 6-methyl-3-hydroxy-heptanoyl-ACP hydro-lyase | 6-methyl-3-hydroxy-heptanoyl-ACP <-> H2O + 6-methyl-trans-hept-2-enoyl-ACP | cytosol_0 | 4.2.1.0 | kb|g.215461.CDS.1798 | -
rxn05446_c0: 6-methyl-trans-hept-2-enoyl-ACP:NAD+ oxidoreductase (A-specific) | H+ + 6-methyl-trans-hept-2-enoyl-ACP + NADH -> NAD + 6-methyl-heptanoyl-ACP | cytosol_0 | 1.3.1.0 | kb|g.215461.CDS.1029 or kb|g.215461.CDS.1647 | -
rxn05388_c0: 5-methyl-hexanoyl-ACP:malonyl-[acyl-carrier-protein] C-acyltransferase (decarboxylating) | H+ + 5-methyl-hexanoyl-ACP + Malonyl-acyl-carrierprotein- -> ACP + CO2 + 7-methyl-3-oxo-octanoyl-ACP | cytosol_0 | 2.3.1.0 | (kb|g.215461.CDS.3477 or kb|g.215461.CDS.1826) and (kb|g.215461.CDS.3588 or kb|g.215461.CDS.2783) | -
rxn05389_c0: 7-methyl-3-oxo-octanoyl-ACP:NADP+ oxidoreductase | H+ + 7-methyl-3-oxo-octanoyl-ACP + NADPH <-> NADP + 7-methyl-3-hydroxy-octanoyl-ACP | cytosol_0 | 1.1.1.0 | kb|g.215461.CDS.1495 or kb|g.215461.CDS.2801 or kb|g.215461.CDS.1054 or kb|g.215461.CDS.1663 or kb|g.215461.CDS.2499 | -
rxn05390_c0: 7-methyl-3-hydroxy-octanoyl-ACP hydro-lyase | 7-methyl-3-hydroxy-octanoyl-ACP <-> 7-methyl-trans-oct-2-enoyl-ACP + H2O | cytosol_0 | 4.2.1.0 | kb|g.215461.CDS.1798 | -
rxn05440_c0: 7-methyl-trans-oct-2-enoyl-ACP:NAD+ oxidoreductase (A-specific) | 7-methyl-trans-oct-2-enoyl-ACP + H+ + NADH -> NAD + 7-methyl-octanoyl-ACP | cytosol_0 | 1.3.1.0 | kb|g.215461.CDS.1029 or kb|g.215461.CDS.1647 | -
rxn05409_c0: 2-methylpropionyl-ACP:malonyl-[acyl-carrier-protein] C-acyltransferase (decarboxylating) | H+ + Malonyl-acyl-carrierprotein- + isobutyryl-ACP -> ACP + CO2 + 4-methyl-3-oxo-pentanoyl-ACP | cytosol_0 | 2.3.1.0 | (kb|g.215461.CDS.3477 or kb|g.215461.CDS.1826) and (kb|g.215461.CDS.3588 or kb|g.215461.CDS.2783) | -
rxn05410_c0: 4-methyl-3-oxo-pentanoyl-ACP:NADP+ oxidoreductase | H+ + 4-methyl-3-oxo-pentanoyl-ACP + NADPH <-> NADP + 4-methyl-3-hydroxy-pentanoyl-ACP | cytosol_0 | 1.1.1.0 | kb|g.215461.CDS.1495 or kb|g.215461.CDS.2801 or kb|g.215461.CDS.1054 or kb|g.215461.CDS.1663 or kb|g.215461.CDS.2499 | -
rxn05411_c0: 4-methyl-3-hydroxy-pentanoyl-ACP hydro-lyase | 4-methyl-3-hydroxy-pentanoyl-ACP <-> H2O + 4-methyl-trans-pent-2-enoyl-ACP | cytosol_0 | 4.2.1.0 | kb|g.215461.CDS.1798 | -
rxn05445_c0: 4-methyl-trans-pent-2-enoyl-ACP:NAD+ oxidoreductase (A-specific) | H+ + NADH + 4-methyl-trans-pent-2-enoyl-ACP -> NAD + 4-methyl-pentanoyl-ACP | cytosol_0 | 1.3.1.0 | kb|g.215461.CDS.1029 or kb|g.215461.CDS.1647 | -
rxn05385_c0: 5-methyl-3-oxo-hexanoyl-ACP:NADP+ oxidoreductase | 5-methyl-3-oxo-hexanoyl-ACP + H+ + NADPH <-> NADP + 5-methyl-3-hydroxy-hexanoyl-ACP | cytosol_0 | 1.1.1.0 | kb|g.215461.CDS.1495 or kb|g.215461.CDS.2801 or kb|g.215461.CDS.1054 or kb|g.215461.CDS.1663 or kb|g.215461.CDS.2499 | -
rxn05386_c0: 5-methyl-3-hydroxy-hexanoyl-ACP hydro-lyase | 5-methyl-3-hydroxy-hexanoyl-ACP <-> H2O + 5-methyl-trans-hex-2-enoyl-ACP | cytosol_0 | 4.2.1.0 | kb|g.215461.CDS.1798 | -
rxn05439_c0: 5-methyl-trans-hex-2-enoyl-ACP:NAD+ oxidoreductase (A-specific) | H+ + NADH + 5-methyl-trans-hex-2-enoyl-ACP -> 5-methyl-hexanoyl-ACP + NAD | cytosol_0 | 1.3.1.0 | kb|g.215461.CDS.1029 or kb|g.215461.CDS.1647 | -
rxn09124_c0: Phospholipase A1 (phosphatidate, n-C14:0) (periplasm) | 1,2-ditetradecanoyl-sn-glycerol 3-phosphate + H2O <-> H+ + 2-tetradecanoyl-sn-glycerol 3-phosphate + Myristic acid | cytosol_0 | 3.1.1.32 | kb|g.215461.CDS.3442 | -
rxn09152_c0: Phospholipase A2 (phosphatidylethanolamine, n-C14:0) (periplasm) | H2O + phosphatidylethanolamine ditetradecanoyl <-> H+ + Myristic acid + 1-Acyl-sn-glycero-3-phosphoethanolamine tetradecanoyl | cytosol_0 | 3.1.1.4 | kb|g.215461.CDS.3442 | -
rxn09131_c0: Phospholipase A1 (phosphatidylethanolamine, n-C14:0) (periplasm) | H2O + phosphatidylethanolamine ditetradecanoyl <-> H+ + 2-Acyl-sn-glycero-3-phosphoethanolamine tetradecanoyl + Myristic acid | cytosol_0 | 3.1.1.32 | kb|g.215461.CDS.3442 | -
rxn09138_c0: Phospholipase A1 (phosphatidylglycerol, n-C14:0) (periplasm) | H2O + Phosphatidylglycerol ditetradecanoyl <-> H+ + Myristic acid + 2-Acyl-sn-glycero-3-phosphoglycerol tetradecanoyl | cytosol_0 | 3.1.1.32 | kb|g.215461.CDS.3442 | -
rxn09159_c0: Phospholipase A2 (phosphatidylglycerol, n-C14:0) (periplasm) | H2O + Phosphatidylglycerol ditetradecanoyl <-> H+ + Myristic acid + 1-Acyl-sn-glycero-3-phosphoglycerol tetradecanoyl | cytosol_0 | 3.1.1.4 | kb|g.215461.CDS.3442 | -
rxn09145_c0: Phospholipase A2 (phosphatidate, n-C14:0) (periplasm) | 1,2-ditetradecanoyl-sn-glycerol 3-phosphate + H2O <-> 1-tetradecanoyl-sn-glycerol 3-phosphate + H+ + Myristic acid | cytosol_0 | 3.1.1.4 | kb|g.215461.CDS.3442 | -
rxn10212_c0: myristoyl-1-acylglycerol-3-phosphate O-acyltransferase | 1-tetradecanoyl-sn-glycerol 3-phosphate + Myristoyl-CoA -> 1,2-ditetradecanoyl-sn-glycerol 3-phosphate + CoA | cytosol_0 | 2.3.1.51 | kb|g.215461.CDS.3478 | -
rxn08295_c0: diacylglycerol kinase (n-C14:0) | ATP + 1,2-Diacyl-sn-glycerol ditetradecanoyl <-> 1,2-ditetradecanoyl-sn-glycerol 3-phosphate + ADP | cytosol_0 | 2.7.1.107 | kb|g.215461.CDS.1591 | -
rxn08307_c0: CDP-diacylglycerol synthetase (n-C14:0) | 1,2-ditetradecanoyl-sn-glycerol 3-phosphate + CTP <-> CDP-1,2-ditetradecanoylglycerol + PPi | cytosol_0 | 2.7.7.41 | kb|g.215461.CDS.2375 | -
rxn09206_c0: Phosphatidylserine syntase (n-C14:0) | CDP-1,2-ditetradecanoylglycerol + L-Serine -> phosphatidylserine ditetradecanoyl + H+ + CMP | cytosol_0 | 2.7.8.8 | kb|g.215461.CDS.250 or kb|g.215461.CDS.1903 | -
rxn09198_c0: Phosphatidylserine decarboxylase (n-C14:0) | phosphatidylserine ditetradecanoyl + 2 H+ <-> CO2 + phosphatidylethanolamine ditetradecanoyl | cytosol_0 | 4.1.1.65 | kb|g.215461.CDS.2443 | -
rxn09109_c0: Phosphatidylglycerol synthase (n-C14:0) | CDP-1,2-ditetradecanoylglycerol + Glycerol-3-phosphate <-> Phosphatidylglycerophosphate ditetradecanoyl + CMP | cytosol_0 | 2.7.8.5 | kb|g.215461.CDS.2393 or kb|g.215461.CDS.2238 | -
rxn09102_c0: phosphatidylglycerol phosphate phosphatase (n-C14:0) | Phosphatidylglycerophosphate ditetradecanoyl + H2O -> H+ + Phosphate + Phosphatidylglycerol ditetradecanoyl | cytosol_0 | 3.1.3.27 | kb|g.215461.CDS.1734 | -
rxn08311_c0: CDP-diacylglycerol synthetase (n-C18:0) | 1,2-dioctadecanoyl-sn-glycerol 3-phosphate + CTP <-> CDP-1,2-dioctadecanoylglycerol + PPi | cytosol_0 | 2.7.7.41 | kb|g.215461.CDS.2375 | -
rxn09210_c0: Phosphatidylserine syntase (n-C18:0) | CDP-1,2-dioctadecanoylglycerol + L-Serine -> H+ + phosphatidylserine dioctadecanoyl + CMP | cytosol_0 | 2.7.8.8 | kb|g.215461.CDS.250 or kb|g.215461.CDS.1903 | -
rxn09202_c0: Phosphatidylserine decarboxylase (n-C18:0) | 2 H+ + phosphatidylserine dioctadecanoyl <-> phosphatidylethanolamine dioctadecanoyl + CO2 | cytosol_0 | 4.1.1.65 | kb|g.215461.CDS.2443 | -
rxn09135_c0: Phospholipase A1 (phosphatidylethanolamine, n-C18:0) (periplasm) | phosphatidylethanolamine dioctadecanoyl + H2O <-> ocdca + H+ + 2-Acyl-sn-glycero-3-phosphoethanolamine (n-C18:0) | cytosol_0 | 3.1.1.32 | kb|g.215461.CDS.3442 | -
rxn09128_c0: Phospholipase A1 (phosphatidate, n-C18:0) (periplasm) | H2O + 1,2-dioctadecanoyl-sn-glycerol 3-phosphate <-> 2-octadecanoyl-sn-glycerol 3-phosphate + ocdca + H+ | cytosol_0 | 3.1.1.32 | kb|g.215461.CDS.3442 | -
rxn09142_c0: Phospholipase A1 (phosphatidylglycerol, n-C18:0) (periplasm) | H2O + Phosphatidylglycerol dioctadecanoyl <-> ocdca + H+ + 2-Acyl-sn-glycero-3-phosphoglycerol octadecanoyl | cytosol_0 | 3.1.1.32 | kb|g.215461.CDS.3442 | -
rxn09149_c0: Phospholipase A2 (phosphatidate, n-C18:0) (periplasm) | H2O + 1,2-dioctadecanoyl-sn-glycerol 3-phosphate <-> ocdca + 1-octadecanoyl-sn-glycerol 3-phosphate + H+ | cytosol_0 | 3.1.1.4 | kb|g.215461.CDS.3442 | -
rxn09163_c0: Phospholipase A2 (phosphatidylglycerol, n-C18:0) (periplasm) | H2O + Phosphatidylglycerol dioctadecanoyl <-> ocdca + H+ + 1-Acyl-sn-glycero-3-phosphoglycerol octadecanoyl | cytosol_0 | 3.1.1.4 | kb|g.215461.CDS.3442 | -
rxn09156_c0: Phospholipase A2 (phosphatidylethanolamine, n-C18:0) (periplasm) | phosphatidylethanolamine dioctadecanoyl + H2O <-> ocdca + 3 H+ + L-2-Lysophosphatidylethanolamine | cytosol_0 | 3.1.1.4 | kb|g.215461.CDS.3442 | -
rxn09157_c0: Phospholipase A2 (phosphatidylethanolamine, n-C18:1) (periplasm) | H2O + phosphatidylethanolamine dioctadec-11-enoyl <-> octadecenoate + H+ + L-2-Lysophosphatidylethanolamine | cytosol_0 | 3.1.1.4 | kb|g.215461.CDS.3442 | -
rxn09164_c0: Phospholipase A2 (phosphatidylglycerol, n-C18:1) (periplasm) | H2O + Phosphatidylglycerol dioctadec-11-enoyl <-> 1-Acyl-sn-glycero-3-phosphoglycerol octadec-11-enoyl + octadecenoate + H+ | cytosol_0 | 3.1.1.4 | kb|g.215461.CDS.3442 | -
rxn09143_c0: Phospholipase A1 (phosphatidylglycerol, n-C18:1) (periplasm) | H2O + Phosphatidylglycerol dioctadec-11-enoyl <-> octadecenoate + H+ + 2-Acyl-sn-glycero-3-phosphoglycerol octadec-11-enoyl | cytosol_0 | 3.1.1.32 | kb|g.215461.CDS.3442 | -
rxn09150_c0: Phospholipase A2 (phosphatidate, n-C18:1) (periplasm) | H2O + 1,2-dioctadec-11-enoyl-sn-glycerol 3-phosphate <-> octadecenoate + H+ + 1-octadec-11-enoyl-sn-glycerol 3-phosphate | cytosol_0 | 3.1.1.4 | kb|g.215461.CDS.3442 | -
rxn09448_c0: fatty-acid--CoA ligase (octadecenoate) | octadecenoate + H+ + ATP + CoA -> AMP + Octadecenoyl-CoA + PPi | cytosol_0 | 6.2.1.3 | kb|g.215461.CDS.3648 or kb|g.215461.CDS.381 or kb|g.215461.CDS.1401 or kb|g.215461.CDS.3467 or kb|g.215461.CDS.1271 or kb|g.215461.CDS.2878 or kb|g.215461.CDS.2830 or kb|g.215461.CDS.1126 or kb|g.215461.CDS.699 or kb|g.215461.CDS.1831 | -
rxn09136_c0: Phospholipase A1 (phosphatidylethanolamine, n-C18:1) (periplasm) | H2O + phosphatidylethanolamine dioctadec-11-enoyl <-> octadecenoate + H+ + 2-Acyl-sn-glycero-3-phosphoethanolamine octadec-11-enoyl | cytosol_0 | 3.1.1.32 | kb|g.215461.CDS.3442 | -
rxn09129_c0: Phospholipase A1 (phosphatidate, n-C18:1) (periplasm) | H2O + 1,2-dioctadec-11-enoyl-sn-glycerol 3-phosphate <-> octadecenoate + 2-octadec-11-enoyl-sn-glycerol 3-phosphate + H+ | cytosol_0 | 3.1.1.32 | kb|g.215461.CDS.3442 | -
rxn08089_c0: 1-octadec-7-enoyl-sn-glycerol 3-phosphate O-acyltransferase (n-C18:1) | 1-octadec-11-enoyl-sn-glycerol 3-phosphate + Octadecenoyl-ACP -> ACP + 1,2-dioctadec-11-enoyl-sn-glycerol 3-phosphate | cytosol_0 | 2.3.1.51 | kb|g.215461.CDS.3478 | -
rxn08312_c0: CDP-diacylglycerol synthetase (n-C18:1) | 1,2-dioctadec-11-enoyl-sn-glycerol 3-phosphate + CTP <-> CDP-1,2-dioctadec-11-enoylglycerol + PPi | cytosol_0 | 2.7.7.41 | kb|g.215461.CDS.2375 | -
rxn09114_c0: Phosphatidylglycerol synthase (n-C18:1) | CDP-1,2-dioctadec-11-enoylglycerol + Glycerol-3-phosphate <-> Phosphatidylglycerophosphate dioctadec-11-enoyl + CMP | cytosol_0 | 2.7.8.5 | kb|g.215461.CDS.2393 or kb|g.215461.CDS.2238 | -
rxn09107_c0: phosphatidylglycerol phosphate phosphatase (n-C18:1) | Phosphatidylglycerophosphate dioctadec-11-enoyl + H2O -> H+ + Phosphatidylglycerol dioctadec-11-enoyl + Phosphate | cytosol_0 | 3.1.3.27 | kb|g.215461.CDS.1734 | -
rxn09211_c0: Phosphatidylserine syntase (n-C18:1) | CDP-1,2-dioctadec-11-enoylglycerol + L-Serine -> phosphatidylserine dioctadec-11-enoyl + H+ + CMP | cytosol_0 | 2.7.8.8 | kb|g.215461.CDS.250 or kb|g.215461.CDS.1903 | -
rxn09203_c0: Phosphatidylserine decarboxylase (n-C18:1) | phosphatidylserine dioctadec-11-enoyl + 2 H+ <-> CO2 + phosphatidylethanolamine dioctadec-11-enoyl | cytosol_0 | 4.1.1.65 | kb|g.215461.CDS.2443 | -
rxn08300_c0: diacylglycerol kinase (n-C18:1) | ATP + 1,2-Diacyl-sn-glycerol dioctadec-11-enoyl <-> 1,2-dioctadec-11-enoyl-sn-glycerol 3-phosphate + ADP | cytosol_0 | 2.7.1.107 | kb|g.215461.CDS.1591 | -
rxn10213_c0: stearoyl-1-acylglycerol-3-phosphate O-acyltransferase | 1-octadecanoyl-sn-glycerol 3-phosphate + strcoa -> 1,2-dioctadecanoyl-sn-glycerol 3-phosphate + CoA | cytosol_0 | 2.3.1.51 | kb|g.215461.CDS.3478 | -
rxn08299_c0: diacylglycerol kinase (n-C18:0) | ATP + 1,2-Diacyl-sn-glycerol dioctadecanoyl <-> 1,2-dioctadecanoyl-sn-glycerol 3-phosphate + ADP | cytosol_0 | 2.7.1.107 | kb|g.215461.CDS.1591 | -
rxn09113_c0: Phosphatidylglycerol synthase (n-C18:0) | CDP-1,2-dioctadecanoylglycerol + Glycerol-3-phosphate <-> Phosphatidylglycerophosphate dioctadecanoyl + CMP | cytosol_0 | 2.7.8.5 | kb|g.215461.CDS.2393 or kb|g.215461.CDS.2238 | -
rxn09106_c0: phosphatidylglycerol phosphate phosphatase (n-C18:0) | H2O + Phosphatidylglycerophosphate dioctadecanoyl -> H+ + Phosphate + Phosphatidylglycerol dioctadecanoyl | cytosol_0 | 3.1.3.27 | kb|g.215461.CDS.1734 | -
rxn00558_c0: D-Glucose-6-phosphate ketol-isomerase | D-glucose-6-phosphate <-> D-fructose-6-phosphate | cytosol_0 | 5.3.1.9 | kb|g.215461.CDS.2162 | -
rxn00551_c0: Pyrophosphate:D-fructose-6-phosphate 1-phosphotransferase | D-fructose-6-phosphate + PPi <-> H+ + Phosphate + D-fructose-1,6-bisphosphate | cytosol_0 | 2.7.1.90 | kb|g.215461.CDS.3523 | -
rxn01103_c0: 3-Phospho-D-glyceroyl phosphate phosphohydrolase | H2O + 1,3-Bisphospho-D-glycerate -> 2 H+ + Phosphate + 3-Phosphoglycerate | cytosol_0 | 3.6.1.7 | kb|g.215461.CDS.3089 | -
rxn08294_c0: diacylglycerol kinase (n-C12:0) | ATP + 1,2-Diacyl-sn-glycerol didodecanoyl <-> 1,2-didodecanoyl-sn-glycerol 3-phosphate + ADP | cytosol_0 | 2.7.1.107 | kb|g.215461.CDS.1591 | -
rxn09144_c0: Phospholipase A2 (phosphatidate, n-C12:0) (periplasm) | 1,2-didodecanoyl-sn-glycerol 3-phosphate + H2O <-> 1-dodecanoyl-sn-glycerol 3-phosphate + H+ + ddca | cytosol_0 | 3.1.1.4 | kb|g.215461.CDS.3442 | -
rxn09158_c0: Phospholipase A2 (phosphatidylglycerol, n-C12:0) (periplasm) | H2O + Phosphatidylglycerol didodecanoyl <-> 1-Acyl-sn-glycero-3-phosphoglycerol dodecanoyl + H+ + ddca | cytosol_0 | 3.1.1.4 | kb|g.215461.CDS.3442 | -
rxn09130_c0: Phospholipase A1 (phosphatidylethanolamine, n-C12:0) (periplasm) | phosphatidylethanolamine didodecanoyl + H2O <-> 2-Acyl-sn-glycero-3-phosphoethanolamine dodecanoyl + H+ + ddca | cytosol_0 | 3.1.1.32 | kb|g.215461.CDS.3442 | -
rxn09137_c0: Phospholipase A1 (phosphatidylglycerol, n-C12:0) (periplasm) | H2O + Phosphatidylglycerol didodecanoyl <-> 2-Acyl-sn-glycero-3-phosphoglycerol dodecanoyl + H+ + ddca | cytosol_0 | 3.1.1.32 | kb|g.215461.CDS.3442 | -
rxn09151_c0: Phospholipase A2 (phosphatidylethanolamine, n-C12:0) (periplasm) | phosphatidylethanolamine didodecanoyl + H2O <-> 1-Acyl-sn-glycero-3-phosphoethanolamine dodecanoyl + H+ + ddca | cytosol_0 | 3.1.1.4 | kb|g.215461.CDS.3442 | -
rxn09123_c0: Phospholipase A1 (phosphatidate, n-C12:0) (periplasm) | 1,2-didodecanoyl-sn-glycerol 3-phosphate + H2O <-> H+ + ddca + 2-dodecanoyl-sn-glycerol 3-phosphate | cytosol_0 | 3.1.1.32 | kb|g.215461.CDS.3442 | -
rxn08083_c0: 1-tetradecanoyl-sn-glycerol 3-phosphate O-acyltransferase (n-C12:0) | 1-dodecanoyl-sn-glycerol 3-phosphate + Dodecanoyl-ACP -> 1,2-didodecanoyl-sn-glycerol 3-phosphate + ACP | cytosol_0 | 2.3.1.51 | kb|g.215461.CDS.3478 | -
rxn08306_c0: CDP-diacylglycerol synthetase (n-C12:0) | 1,2-didodecanoyl-sn-glycerol 3-phosphate + CTP <-> PPi + CDP-1,2-didodecanoylglycerol | cytosol_0 | 2.7.7.41 | kb|g.215461.CDS.2375 | -
rxn09108_c0: Phosphatidylglycerol synthase (n-C12:0) | Glycerol-3-phosphate + CDP-1,2-didodecanoylglycerol <-> Phosphatidylglycerophosphate didodecanoyl + CMP | cytosol_0 | 2.7.8.5 | kb|g.215461.CDS.2393 or kb|g.215461.CDS.2238 | -
rxn09101_c0: phosphatidylglycerol phosphate phosphatase (n-C14:0) | H2O + Phosphatidylglycerophosphate didodecanoyl -> H+ + Phosphate + Phosphatidylglycerol didodecanoyl | cytosol_0 | 3.1.3.27 | kb|g.215461.CDS.1734 | -
rxn09205_c0: Phosphatidylserine syntase (n-C12:0) | CDP-1,2-didodecanoylglycerol + L-Serine -> H+ + phosphatidylserine didodecanoyl + CMP | cytosol_0 | 2.7.8.8 | kb|g.215461.CDS.250 or kb|g.215461.CDS.1903 | -
rxn09197_c0: Phosphatidylserine decarboxylase (n-C12:0) | 2 H+ + phosphatidylserine didodecanoyl <-> phosphatidylethanolamine didodecanoyl + CO2 | cytosol_0 | 4.1.1.65 | kb|g.215461.CDS.2443 | -
rxn10060_c0: NAD kinase (dTTP) | TTP + NAD <-> NADP + dTDP | cytosol_0 | 2.7.1.23 | kb|g.215461.CDS.1194 | -
rxn10255_c0: isotetradecanoyl-Diacylglycerol kinase | ATP + 1,2-Diisotetradecanoyl-sn-glycerol <-> 1,2-diisotetradecanoyl-sn-glycerol 3-phosphate + ADP | cytosol_0 | 2.7.1.107 | kb|g.215461.CDS.1591 | -
rxn10222_c0: isotetradecanoyl-phosphatidate cytidylyltransferase | 1,2-diisotetradecanoyl-sn-glycerol 3-phosphate + CTP <-> CDP-1,2-diisotetradecanoylglycerol + PPi | cytosol_0 | 2.7.7.41 | kb|g.215461.CDS.2375 | -
rxn10261_c0: isotetradecanoyl-CDPdiacylglycerol:sn-glycerol-3-phosphate 3-phosphatidyltransferase | Glycerol-3-phosphate + CDP-1,2-diisotetradecanoylglycerol <-> Diisotetradecanoylphosphatidylglycerophosphate + CMP | cytosol_0 | 2.7.8.5 | kb|g.215461.CDS.2393 or kb|g.215461.CDS.2238 | -
rxn10267_c0: isotetradecanoyl-Phosphatidylglycerophosphate phosphohydrolase | H2O + Diisotetradecanoylphosphatidylglycerophosphate -> H+ + Phosphate + Diisotetradecanoylphosphatidylglycerol | cytosol_0 | 3.1.3.27 | kb|g.215461.CDS.1734 | -
rxn10228_c0: isotetradecanoyl-CDPdiacylglycerol-serine O-phosphatidyltransferase | CDP-1,2-diisotetradecanoylglycerol + L-Serine -> H+ + Diisotetradecanoylphosphatidylserine + CMP | cytosol_0 | 2.7.8.8 | kb|g.215461.CDS.250 or kb|g.215461.CDS.1903 | -
rxn10234_c0: isotetradecanoyl-phosphatidylserine decarboxylase | 2 H+ + Diisotetradecanoylphosphatidylserine <-> CO2 + Diisotetradecanoylphosphatidylethanolamine | cytosol_0 | 4.1.1.65 | kb|g.215461.CDS.2443 | -
rxn05249_c0: FACOAL150(ISO) | H+ + ATP + CoA + fa3 -> AMP + PPi + fa3coa | cytosol_0 | 6.2.1.3 | kb|g.215461.CDS.3648 or kb|g.215461.CDS.381 or kb|g.215461.CDS.1401 or kb|g.215461.CDS.3467 or kb|g.215461.CDS.1271 or kb|g.215461.CDS.2878 or kb|g.215461.CDS.2830 or kb|g.215461.CDS.1126 or kb|g.215461.CDS.699 or kb|g.215461.CDS.1831 | -
rxn10217_c0: isopentadecanoyl-1-acylglycerol-3-phosphate O-acyltransferase | 1-isopentadecanoyl-sn-glycerol 3-phosphate + fa3coa -> 1,2-diisopentadecanoyl-sn-glycerol 3-phosphate + CoA | cytosol_0 | 2.3.1.51 | kb|g.215461.CDS.3478 | -
rxn10256_c0: isopentadecanoyl-Diacylglycerol kinase | ATP + 1,2-Diisopentadecanoyl-sn-glycerol <-> 1,2-diisopentadecanoyl-sn-glycerol 3-phosphate + ADP | cytosol_0 | 2.7.1.107 | kb|g.215461.CDS.1591 | -
rxn10223_c0: isopentadecanoyl-phosphatidate cytidylyltransferase | 1,2-diisopentadecanoyl-sn-glycerol 3-phosphate + CTP <-> PPi + CDP-1,2-diisopentadecanoylglycerol | cytosol_0 | 2.7.7.41 | kb|g.215461.CDS.2375 | -
rxn10229_c0: isopentadecanoyl-CDPdiacylglycerol-serine O-phosphatidyltransferase | L-Serine + CDP-1,2-diisopentadecanoylglycerol -> H+ + Diisopentadecanoylphosphatidylserine + CMP | cytosol_0 | 2.7.8.8 | kb|g.215461.CDS.250 or kb|g.215461.CDS.1903 | -
rxn10235_c0: isopentadecanoyl-phosphatidylserine decarboxylase | 2 H+ + Diisopentadecanoylphosphatidylserine <-> Diisopentadecanoylphosphatidylethanolamine + CO2 | cytosol_0 | 4.1.1.65 | kb|g.215461.CDS.2443 | -
rxn10262_c0: isopentadecanoyl-CDPdiacylglycerol:sn-glycerol-3-phosphate 3-phosphatidyltransferase | Glycerol-3-phosphate + CDP-1,2-diisopentadecanoylglycerol <-> Diisopentadecanoylphosphatidylglycerophosphate + CMP | cytosol_0 | 2.7.8.5 | kb|g.215461.CDS.2393 or kb|g.215461.CDS.2238 | -
rxn10268_c0: isopentadecanoyl-Phosphatidylglycerophosphate phosphohydrolase | Diisopentadecanoylphosphatidylglycerophosphate + H2O -> H+ + Phosphate + Diisopentadecanoylphosphatidylglycerol | cytosol_0 | 3.1.3.27 | kb|g.215461.CDS.1734 | -
rxn10208_c0: isopentadecanoyl-glycerol-3-phosphate O-acyltransferase | Glycerol-3-phosphate + fa3coa -> 1-isopentadecanoyl-sn-glycerol 3-phosphate + CoA | cytosol_0 | 2.3.1.15 | kb|g.215461.CDS.771 | -
rxn03409_c0: Undecaprenyl-diphospho-N-acetylmuramoyl-(N-acetylglucosamine)- | ATP + NH3 + Undecaprenyl-diphospho-N-acetylmuramoyl--N-acetylglucosamine-L-ala-D-glu-meso-2-6-diaminopimeloyl-D-ala-D-ala -> H+ + Phosphate + Undecaprenyl-diphospho-N-acetylmuramoyl-(N-acetylglucosamine)-L-alanyl-D-glutaminyl-meso-2,6-diaminopimeloyl-D-alanyl-D-alanine + ADP | cytosol_0 | 6.3.1.2 | kb|g.215461.CDS.3238 | -
rxn13782_c0: Protein biosynthesis | -> Protein biosynthesis | cytosol_0 | - | unknown gene and kb|g.215461.CDS.1578 and kb|g.215461.CDS.1712 and kb|g.215461.CDS.1107 and kb|g.215461.CDS.1099 and kb|g.215461.CDS.2192 and kb|g.215461.CDS.526 and kb|g.215461.CDS.1176 and kb|g.215461.CDS.1289 and kb|g.215461.CDS.1455 and unknown gene and kb|g.215461.CDS.2528 and kb|g.215461.CDS.2966 and kb|g.215461.CDS.1875 and kb|g.215461.CDS.2263 and kb|g.215461.CDS.2704 and kb|g.215461.CDS.1703 and kb|g.215461.CDS.1493 and kb|g.215461.CDS.3190 and kb|g.215461.CDS.1083 and kb|g.215461.CDS.695 and kb|g.215461.CDS.1278 and kb|g.215461.CDS.2605 and (kb|g.215461.CDS.1924 or kb|g.215461.CDS.1245) and kb|g.215461.CDS.1436 and unknown gene and kb|g.215461.CDS.1477 and (kb|g.215461.CDS.1754 or kb|g.215461.CDS.1981) and kb|g.215461.CDS.1200 and kb|g.215461.CDS.2553 and unknown gene and kb|g.215461.CDS.1715 and kb|g.215461.CDS.2669 and kb|g.215461.CDS.1067 and kb|g.215461.CDS.2454 and kb|g.215461.CDS.2921 and kb|g.215461.CDS.2485 and kb|g.215461.CDS.3386 and unknown gene and kb|g.215461.CDS.1333 and kb|g.215461.CDS.990 and kb|g.215461.CDS.2697 and kb|g.215461.CDS.3721 and kb|g.215461.CDS.2733 and kb|g.215461.CDS.1617 and kb|g.215461.CDS.1554 and unknown gene and kb|g.215461.CDS.1588 and unknown gene and kb|g.215461.CDS.1250 and unknown gene and kb|g.215461.CDS.1706 and kb|g.215461.CDS.1887 and kb|g.215461.CDS.1600 and unknown genes and kb|g.215461.CDS.180 and kb|g.215461.CDS.460 and (kb|g.215461.CDS.1227 or kb|g.215461.CDS.1551) and kb|g.215461.CDS.1179 and kb|g.215461.CDS.1962 and kb|g.215461.CDS.3084 and kb|g.215461.CDS.1114 and kb|g.215461.CDS.1338 and kb|g.215461.CDS.1150 and kb|g.215461.CDS.3558 and kb|g.215461.CDS.1406 and kb|g.215461.CDS.2120 and kb|g.215461.CDS.1431 and unknown gene and kb|g.215461.CDS.1943 and kb|g.215461.CDS.108 and kb|g.215461.CDS.1446 and kb|g.215461.CDS.2145 and kb|g.215461.CDS.633 and kb|g.215461.CDS.1239 and kb|g.215461.CDS.2568 | -
rxn08298_c0: diacylglycerol kinase (n-C16:1) | ATP + 1,2-Diacyl-sn-glycerol dihexadec-9-enoyl <-> ADP + 1,2-dihexadec-9-enoyl-sn-glycerol 3-phosphate | cytosol_0 | 2.7.1.107 | kb|g.215461.CDS.1591 | -